A KEGG organism pathway
Organism: Verrucomicrobia bacterium IMCC26134 (Prokaryotes > Bacteria > Verrucomicrobiota > unclassified Verrucomicrobia)
Derived from the reference map by orthology, which does not show that the pathway is active here.

## Genes
  rpoB (IMCC26134_13175): DNA-directed RNA polymerase subunit beta [K03043; EC 2.7.7.6]
  IMCC26134_13170: DNA-directed RNA polymerase subunit beta' [K03046; EC 2.7.7.6]
  IMCC26134_13005: DNA-directed RNA polymerase subunit alpha [K03040; EC 2.7.7.6]
  IMCC26134_01110: DNA-directed RNA polymerase subunit omega [K03060; EC 2.7.7.6]

The pathway described above: RNA polymerase - Verrucomicrobia bacterium IMCC26134
KEGG pathway vba03020
Class: Genetic Information Processing > Transcription
